The Consensus Genome-Scale Metabolic Model of Yeast (hongzhonglu/digital_cell_course): Ubiquinone and other terpenoid-quinone biosynthesis
Organism: Saccharomyces cerevisiae S288C
5 reactions and 3 genes.

reaction | equation | compartment | EC | gene rule | PMID
r_0043: 3-hexaprenyl-4,5-dihydroxybenzoate hydroxylase | 3-hexaprenyl-4-hydroxybenzoic acid + 0.5 oxygen => 3-hexaprenyl-4,5-dihydroxybenzoic acid | cytoplasm | - | YAH1 [YPL252C] or ARH1 [YDR376W] | 15792955
r_0070: 4-hydroxybenzoate formation | 4-hydroxybenzoyl-CoA + H2O => 4-hydroxybenzoate + coenzyme A + H+ | mitochondrion | - | - | 11583838
r_0461: geranylgeranyltranstransferase | geranylgeranyl diphosphate + isopentenyl diphosphate => diphosphate + pentaprenyl diphosphate | cytoplasm | - | - | 15792955
r_1685: chorismate pyruvate lyase | chorismate => 4-hydroxybenzoate + pyruvate | cytoplasm | - | - | -
r_4158: NADPH2:quinone oxidoreductase | H+ + NADPH + 2 quinone <=> NADP(+) + 2 1,4-benzosemiquinone | cytoplasm | 1.6.5.5 | ZTA1 [YBR046C] | -

Genes: YAH1, ARH1, ZTA1